AGORA2 Salmonella enterica subsp enterica serovar Enteritidis str SL913: Drug metabolism
Organism: Salmonella enterica subsp enterica serovar Enteritidis str SL913
11 reactions and 2 genes.

1. 5-aminosalicylic acid acetylation
   5-Aminosalicylic Acid (Mesalamine) + Acetyl-CoA => N-Acetyl-5-Aminosalicylic Acid + CoA  (cytosol)
   Genes: 925133.3.1617_48.peg

2. Chloramphenicol Microbiota nitroreduction, periplasmatic
   Chloramphenicol [periplasm] + H+ [cytosol] + NADPH [cytosol] <=> H2O [cytosol] + NADP+ [cytosol] + Nitrosochloramphenicol [periplasm]

3. Cytochrome Cbb3 oxidase (Ubiquinol), periplasmatic
   4 H+ [cytosol] + 0.5 O2 [cytosol] + Ubiquinol-8 [cytosol] => H2O [cytosol] + 4 H+ [periplasm] + Ubiquinone-8 [cytosol]

4. Clonazepam Microbiota nitroreduction, periplasmatic
   Clonazepam [periplasm] + 3 H+ [cytosol] + 3 NADPH [cytosol] <=> 7-Aminoclonazepam [periplasm] + 2 H2O [cytosol] + 3 NADP+ [cytosol]

5. Cytosine Deaminase (5-Fluorocytosine)
   5-Fluorocytosine + H2O + H+ => 5-Fluorouracil + Ammonium  (cytosol)
   Genes: 925133.3.4069.peg

6. H+/K+ Gastric/Non-Gastric P-ATPase And ABC ATPase, periplasmatic, EC 3.6.3.10, 3.6.3.12
   ATP [cytosol] + H2O [cytosol] + potassium [periplasm] => ADP [cytosol] + H+ [periplasm] + potassium [cytosol] + phosphate [cytosol]

7. 5-aminosalicylic acid acetylation
   Acetyl-CoA + Isoniazid <=> N-Acetylisoniazid + CoA  (cytosol)
   Genes: 925133.3.1617_48.peg

8. Nitrazepam Microbiota nitroreduction, periplasmatic
   3 H+ [periplasm] + 3 NADPH [cytosol] + Nitrazepam, Benzalin, Neozepam [periplasm] <=> 7-Amino Nitrozepam [periplasm] + 2 H2O [periplasm] + 3 NADP+ [cytosol]

9. Selenate reductase (2-demethylmenaquinone), periplasmatic
   2-Demethylmenaquinol 8 [cytosol] + selenate [periplasm] => 2-Demethylmenaquinone 8 [cytosol] + H2O [periplasm] + selenite [periplasm]

10. Selenate reductase (Menaquinol), periplasmatic
   Menaquinol 8 [cytosol] + selenate [periplasm] => H2O [periplasm] + Menaquinone 8 [cytosol] + selenite [periplasm]

11. NAD(P) transhydrogenase, periplasmatic, EC 1.6.1.1
   2 H+ [periplasm] + NADH [cytosol] + NADP+ [cytosol] => 2 H+ [cytosol] + NAD+ [cytosol] + NADPH [cytosol]